bin_006 (David-Lee86/min-com-choc): L-serine biosynthesis I
Organism: an organism or community that the file does not name
3 reactions and 8 genes.

- O-phospho-L-serine + 2-oxoglutarate <-> L-glutamate + 3-phosphooxypyruvate in the cytosol. 3-Phosphoserine:2-oxoglutarate aminotransferase, encoded by bin_006_contig33_319129_320211_+.
- 3-phospho-D-glycerate + NAD+ <-> H+ + 3-phosphooxypyruvate + NADH in the cytosol. 3-Phospho-D-glycerate:NAD+ 2-oxidoreductase, encoded by (bin_006_contig49_150400_151104_+) or (bin_006_contig49_151125_151637_+).
- O-phospho-L-serine + H2O -> L-serine + phosphate in the cytosol. L-O-Phosphoserine phosphohydrolase, encoded by (bin_006_contig54_54538_55071_+) or (bin_006_contig54_55246_55626_+) or (bin_006_contig64_238885_239640_+) or (bin_006_contig64_239637_239861_+) or (bin_006_contig54_55095_55274_+).

Genes: bin_006_contig33_319129_320211_+, bin_006_contig54_54538_55071_+, bin_006_contig54_55246_55626_+, bin_006_contig64_238885_239640_+, bin_006_contig64_239637_239861_+, bin_006_contig54_55095_55274_+, bin_006_contig49_150400_151104_+, bin_006_contig49_151125_151637_+